One subsystem of target_model_Cluster19_t1pks (kaist-sbml/gem), a genome-scale metabolic model of an organism or community that the file does not name: 14 reactions and 25 genes.

reaction | equation | compartment | EC | gene rule | PMID
2-dehydro-3-deoxy-phosphogluconate aldolase | 2-Dehydro-3-deoxy-D-gluconate 6-phosphate -> Pyruvate + Glyceraldehyde 3-phosphate | cytoplasm | 4.1.2.14, 4.1.2.55 | SCO0852 or SAP1_RS30375 or SCO3495 | -
transaldolase | Glyceraldehyde 3-phosphate + Sedoheptulose 7-phosphate <-> D-Erythrose 4-phosphate + D-Fructose 6-phosphate | cytoplasm | 2.2.1.2 | SAP1_RS32570 or SAP1_RS09360 | -
Sedoheptulose 1,7-bisphosphate D-glyceraldehyde-3-phosphate-lyase | Sedoheptulose 1,7-bisphosphate <-> D-Erythrose 4-phosphate + Dihydroxyacetone phosphate | cytoplasm | 4.1.2, 4.1.2.13 | SAP1_RS23445 | -
transketolase | D-Erythrose 4-phosphate + D-Xylulose 5-phosphate <-> D-Fructose 6-phosphate + Glyceraldehyde 3-phosphate | cytoplasm | 2.2.1.1 | SAP1_RS09355 or SAP1_RS32575 or SAP1_RS09355 or SAP1_RS32575 | -
transketolase | alpha-D-Ribose 5-phosphate + D-Xylulose 5-phosphate <-> Sedoheptulose 7-phosphate + Glyceraldehyde 3-phosphate | cytoplasm | 2.2.1.1 | SAP1_RS09355 or SAP1_RS32575 or SAP1_RS09355 or SAP1_RS32575 | -
phosphofructokinase (s7p) | Sedoheptulose 7-phosphate + ATP -> ADP + Sedoheptulose 1,7-bisphosphate + H+ | cytoplasm | 2.7.1, 2.7.1.11 | SAP1_RS14730 or SAP1_RS36685 or SAP1_RS31405 or SAP1_RS14730 or SAP1_RS36685 or SAP1_RS31405 | -
glucose 1-dehydrogenase | D-Glucose + NAD+ -> H+ + NADH + D-Glucono-1,5-lactone | cytoplasm | - | SAP1_RS18925 or SAP1_RS36100 or SAP1_RS10165 or SAP1_RS33310 | -
glucose 6-phosphate dehydrogenase | D-Glucose 6-phosphate + NADP+ -> 6-phospho-D-glucono-1,5-lactone + H+ + NADPH | cytoplasm | - | SAP1_RS32565 or SAP1_RS09365 | -
6-phosphogluconolactonase | H2O + 6-phospho-D-glucono-1,5-lactone -> 6-Phospho-D-gluconate + H+ | cytoplasm | 3.1.1.31 | SAP1_RS32555 | -
phosphogluconate dehydrogenase (NADP) | NADP+ + 6-Phospho-D-gluconate -> CO2 + D-Ribulose 5-phosphate + NADPH | cytoplasm | 1.1.1.351, 1.1.1.44 | SAP1_RS22395 or SAP1_RS37340 or SAP1_RS09380 or SAP1_RS22395 or SAP1_RS37340 or SAP1_RS09380 | - Closed in the default model.
ribulose 5-phosphate 3-epimerase | D-Ribulose 5-phosphate <-> D-Xylulose 5-phosphate | cytoplasm | 5.1.3.1 | SAP1_RS35455 | -
phosphoketolase | Phosphate + D-Xylulose 5-phosphate -> H2O + Acetyl phosphate + Glyceraldehyde 3-phosphate | cytoplasm | - | SAP1_RS06870 | -
ribose-5-phosphate isomerase | alpha-D-Ribose 5-phosphate <-> D-Ribulose 5-phosphate | cytoplasm | 5.3.1.6 | SCO0579 or SAP1_RS08235 | -
phosphogluconate dehydrogenase (NAD) | NAD+ + 6-Phospho-D-gluconate -> D-Ribulose 5-phosphate + NADH + CO2 | cytoplasm | - | SAP1_RS22395 or SAP1_RS37340 or SAP1_RS09380 or SAP1_RS22395 or SAP1_RS37340 or SAP1_RS09380 | -

Subsystem: Pentose Phosphate Pathway